One subsystem of Automatically generated model for Zebrafish-Liver-dko - Zebrafish-Liver-dko (SimonLammmm/ad-pd-retinoid), a genome-scale metabolic model of an organism or community that the file does not name: 7 reactions.
The model file names no subsystems; reactions are grouped by the subsystem or pathway that their identifiers have in BiGG, VMH, KEGG or MetaCyc, so a group may be only a fragment of its pathway.

1. Palmitoyl-CoA:oxygen 2-oxidoreductase [mitochondria], EC 1.3.99.13, 1.3.99.3
   FAD [mitochondrial matrix] + Palmitoyl-CoA (n-C16:0CoA) [membrane] -> FADH2 [mitochondrial matrix] + Trans-Hexadec-2-enoyl-CoA [mitochondrial matrix]

2. Palmitoyl-CoA:oxygen 2-oxidoreductase [mitochondrial inner membrane], EC 1.3.99.3
   FAD [mitochondrial matrix] + Palmitoyl-CoA (n-C16:0CoA) [membrane] -> FADH2 [mitochondrial matrix] + Trans-Hexadec-2-enoyl-CoA [mitochondrial matrix]

3. Octanoyl-CoA:oxygen 2-oxidoreductase [mitochondria], EC 1.3.99.13, 1.3.99.3
   FAD + Octanoyl-CoA (n-C8:0CoA) -> FADH2 + Trans-Oct-2-enoyl-CoA  (mitochondrial matrix)

4. Lauroyl-CoA:(acceptor) 2,3-oxidoreductase [mitochondria], EC 1.3.99.13, 1.3.99.3
   FAD + Dodecanoyl-CoA (n-C12:0CoA) -> FADH2 + Trans-Dodec-2-enoyl-CoA  (mitochondrial matrix)

5. Tetradecanoyl-CoA:(acceptor) 2,3-oxidoreductase [mitochondria], EC 1.3.99.13, 1.3.99.3
   FAD [mitochondrial matrix] + Tetradecanoyl-CoA (n-C14:0CoA) [membrane] -> FADH2 [mitochondrial matrix] + Trans-Tetradec-2-enoyl-CoA [membrane]

6. Hexanoyl-CoA:(acceptor) 2,3-oxidoreductase [mitochondria], EC 1.3.99.13, 1.3.99.3, 1.3.8.1
   FAD + Hexanoyl-CoA (n-C6:0CoA) -> FADH2 + Trans-Hex-2-enoyl-CoA  (mitochondrial matrix)

7. Decanoyl-CoA:(acceptor) 2,3-oxidoreductase [mitochondria], EC 1.3.99.13, 1.3.99.3
   FAD + Decanoyl-CoA (n-C10:0CoA) -> FADH2 + Trans-Dec-2-enoyl-CoA  (mitochondrial matrix)

Subsystem: Fatty Acid Degradation